superpathway of acetyl-CoA biosynthesis in an organism or community that the file does not name
Subsystem of ectocyc (bioasp/meneco), a genome-scale metabolic model of an organism or community that the file does not name. It holds 3 reactions.
The model file names no subsystems; reactions are grouped by the subsystem or pathway that their identifiers have in BiGG, VMH, KEGG or MetaCyc, so a group may be only a fragment of its pathway.

reaction | equation | compartment | EC | gene rule | PMID
RXN0-1134 | pyruvate: C3H3O3 + a [pyruvate dehydrogenase E2 protein] N6-(lipoyl)lysine: + H+: H => a [pyruvate dehydrogenase E2 protein] N6-(S-acetyldihydrolipoyl)lysine: + CO2: CO2 | CCO-CYTOSOL | - | - | -
Dihydrolipoamide S-acetyltransferase | coenzyme A: C21H32N7O16P3S + a [pyruvate dehydrogenase E2 protein] N6-(S-acetyldihydrolipoyl)lysine: => acetyl-CoA: C23H34N7O17P3S + a [pyruvate dehydrogenase E2 protein] N6-(dihydrolipoyl)lysine: | CCO-CYTOSOL | - | - | -
RXN0-1132 | a [pyruvate dehydrogenase E2 protein] N6-(dihydrolipoyl)lysine: + NAD+: C21H26N7O14P2 => a [pyruvate dehydrogenase E2 protein] N6-(lipoyl)lysine: + NADH: C21H27N7O14P2 + H+: H | CCO-CYTOSOL | - | - | -